Naphthalene degradation - Yersinia pestis D106004
KEGG pathway ypd00626
Organism: Yersinia pestis D106004 (Prokaryotes > Bacteria > Enterobacteria > Yersinia)
The steps and any description are KEGG's general ones. This genome's genes are matched to them by orthology.
Class: Metabolism > Xenobiotics biodegradation and metabolism

[Reactions]
* 1-Hydroxymethylnaphthalene => 1-Naphthaldehyde. 1-Hydroxymethylnaphthalene + NAD+ <=> 1-Naphthaldehyde + NADH + H+ (R06917, EC 1.1.1.1). Catalysed by S-(hydroxymethyl)glutathione dehydrogenase / alcohol dehydrogenase: adhC (YPD4_1335); acetaldehyde dehydrogenase / alcohol dehydrogenase: YPD4_1917.
* (2-Naphthyl)methanol => 2-Naphthaldehyde. (2-Naphthyl)methanol + NAD+ <=> 2-Naphthaldehyde + NADH + H+ (R06927, EC 1.1.1.1). Catalysed by S-(hydroxymethyl)glutathione dehydrogenase / alcohol dehydrogenase: adhC; acetaldehyde dehydrogenase / alcohol dehydrogenase: YPD4_1917.
